Folate metabolism in Escherichia coli KTE237
Subsystem of AGORA2 Escherichia coli KTE237, a genome-scale metabolic model of Escherichia coli KTE237, version 2.01. It holds 29 reactions and 34 genes.

- chorismate + L-glutamine -> 4-amino-4-deoxychorismate + L-glutamate in the cytosol. 4-amino-4-deoxychorismate synthase (EC 2.6.1.85), encoded by 1181781.3.2352_22.peg or 1181781.3.4166_21.peg.
- 4-amino-4-deoxychorismate -> 4-Aminobenzoate + H+ + Pyruvate in the cytosol. 4-aminobenzoate synthase (EC 4.1.3.38), encoded by 1181781.3.1472.peg.
- 2-Amino-4-hydroxy-6-hydroxymethyl-7,8-dihydropteridine + 4-Aminobenzoate -> Dihydropteroate + H2O in the cytosol. dihydropteroate synthase (EC 2.5.1.15), encoded by (A199_RS05925 or WP_000764731.1) or WP_001550903.1.
- ATP + Dihydropteroate + L-glutamate -> ADP + 7,8-Dihydrofolate + H+ + phosphate in the cytosol. dihydrofolate synthase (EC 6.3.2.12), encoded by 1181781.3.2966_11_19.peg.
- 7,8-Dihydrofolate + NADP+ <-> Folate + NADPH in the cytosol. dihydrofolate reductase (EC 1.5.1.3), encoded by A199_RS14965 or (WP_000624375.1 or A199_RS17240 or A199_RS23470).
- 7,8-Dihydrofolate + H+ + NADPH <-> NADP+ + 5,6,7,8-Tetrahydrofolate in the cytosol. Dihydrofolate Reductase (EC 1.5.1.3), encoded by 1181781.3.1596_12.peg or 1181781.3.246_12.peg.
- 5-formyltetrahydrofolate(2-) + L-glutamate <-> H+ + N-Formyl-L-glutamate + 5,6,7,8-Tetrahydrofolate in the cytosol. 5-Formyltetrahydrofolate:L-glutamate N-formiminotransferase, encoded by WP_000004443.1 or A199_RS05445.
- ATP + L-glutamate + 5,6,7,8-Tetrahydrofolate -> ADP + H+ + phosphate + Tetrahydrofolyl-[Glu](2) in the cytosol. TetrahydrofolateL-glutamate gamma-ligase (ADP-forming) (EC 6.3.2.17), encoded by 1181781.3.2966_11_19.peg.
- 5-Formiminotetrahydrofolate + L-glutamate <-> N-Formimidoyl-L-glutamate + H+ + 5,6,7,8-Tetrahydrofolate in the cytosol. Glutamate formiminotransferase (EC 2.1.2.5) @ Glutamate formyltransferase, encoded by A199_RS05445 or WP_000004443.1.
- Glycine + NAD+ + 5,6,7,8-Tetrahydrofolate -> CO2 + 5,10-Methylenetetrahydrofolate + NADH + Ammonium in the cytosol. Glycine Cleavage System (EC 2.1.2.10), encoded by WP_001028621.1 or A199_RS09955.
- 5-Methyltetrahydrofolate + NADP+ <-> 2 H+ + 5,10-Methylenetetrahydrofolate + NADPH in the cytosol. methylenetetrahydrofolate reductase NADPH2 (EC 1.5.1.20), encoded by A199_RS01720 or WP_000007523.1.
- 5,10-Methylenetetrahydrofolate + NADP+ <-> 5,10-Methenyltetrahydrofolate + NADPH in the cytosol. Methylenetetrahydrofolate Dehydrogenase (NADP) (EC 1.5.1.5), encoded by A199_RS21130 and A199_RS21130.
- 5-formyltetrahydrofolate(2-) + H+ <-> H2O + 5,10-Methenyltetrahydrofolate in the cytosol. aminomethyltransferase, encoded by A199_RS09955 or WP_001028621.1.
- H2O + 5,10-Methenyltetrahydrofolate <-> 10-Formyltetrahydrofolate + H+ in the cytosol. Methenyltetrahydrofolate Cyclohydrolase (EC 3.5.4.9), encoded by A199_RS21130 and A199_RS21130.
- 10-Formyltetrahydrofolate + ATP + 4 L-glutamate -> 10-formyltetrahydrofolate-[Glu](5) + ADP + 3 H2O + H+ + phosphate in the cytosol. Folylpolyglutamate Synthetase (10Fthf) (EC 6.3.2.17), encoded by A199_RS10765 and A199_RS10765.
- 10-Formyltetrahydrofolate + H2O -> Formate + H+ + 5,6,7,8-Tetrahydrofolate in the cytosol. formyltetrahydrofolate deformylase (EC 3.5.1.10), encoded by A199_RS16860 or WP_000555849.1.
- N2-Formyl-N1-(5-phospho-D-ribosyl)glycinamide + 2 H+ + 5,6,7,8-Tetrahydrofolate <-> N1-(5-Phospho-D-ribosyl)glycinamide + H2O + 5,10-Methenyltetrahydrofolate in the cytosol. rxn03005, encoded by A199_RS09955 or WP_001028621.1.
- 2-Amino-4-hydroxy-6-hydroxymethyl-7,8-dihydropteridine diphosphate + 4-Aminobenzoate -> Dihydropteroate + Diphosphate in the cytosol. dihydropteroate synthase (EC 2.5.1.15), encoded by 1181781.3.4008.peg.
- 7,8-dihydroneopterin 3-triphosphate(4-) + 3 H2O -> Dihydroneopterin + 2 H+ + 3 phosphate in the cytosol. alkaline phosphatase (Dihydroneopterin) (EC 3.1.3.1), encoded by A199_RS21875 or WP_001445682.1.
- Dihydroneopterin -> 2-Amino-4-hydroxy-6-hydroxymethyl-7,8-dihydropteridine + glycolaldehyde in the cytosol. dihydroneopterin aldolase (EC 4.1.2.25), encoded by 1181781.3.3891_7.peg.
- 2-Amino-4-hydroxy-6-hydroxymethyl-7,8-dihydropteridine + ATP -> 2-Amino-4-hydroxy-6-hydroxymethyl-7,8-dihydropteridine diphosphate + AMP + H+ in the cytosol. 2-amino-4-hydroxy-6-hydroxymethyldihydropteridine diphosphokinase (EC 2.7.6.3), encoded by 1181781.3.347.peg.
- meso-2,6-Diaminoheptanedioate + H2O + NADP+ <-> H+ + L-2-Amino-6-oxopimelate + NADPH + Ammonium in the cytosol. Meso-diaminopimelate D-dehydrogenase (EC 1.4.1.16), encoded by 1181781.3.3514.peg.
- 7,8-dihydroneopterin 3-triphosphate(4-) + H2O -> Dihydroneopterin monophosphate + H+ + Diphosphate in the cytosol. Dihydroneopterin triphosphate pyrophosphatase (EC 3.6.1.-), no gene assigned.
- Dihydroneopterin monophosphate + H2O -> Dihydroneopterin + phosphate in the cytosol. Dihydroneopterin monophosphate dephosphorylase (EC 3.6.1.-), no gene assigned.
- 5-formyltetrahydrofolate(2-) + ATP -> ADP + 5,10-Methenyltetrahydrofolate + phosphate in the cytosol. 5-Formethyltetrahydrofolate Cyclo-Ligase (EC 6.3.3.2), encoded by WP_000192752.1 or A199_RS07655.
- GTP + H2O -> Formamidopyrimidine nucleoside triphosphate in the cytosol. GTP 7, 8-8, 9-Dihydrolase (EC 3.5.4.16), encoded by A199_RS11585 or (WP_001551897.1 or A199_RS03125).
- Formamidopyrimidine nucleoside triphosphate + H2O -> 2,5-Diaminopyrimidine nucleoside triphosphate + Formate + H+ in the cytosol. Formamidopyrimidine Nucleoside Triphosphate 7, 8-8, 9-Dihydrolase (EC 3.5.4.16), encoded by A199_RS11585 or (A199_RS03125 or WP_001551897.1).
- 2,5-Diaminopyrimidine nucleoside triphosphate -> 2,5-Diamino-6-(5-triphosphoryl-3,4-trihydroxy-2-oxopentyl)- amino-4-oxopyrimidine in the cytosol. GTP 7, 8-8, 9-Dihydrolase (EC 3.5.4.16), encoded by A199_RS11585 or (WP_001551897.1 or A199_RS03125).
- 7,8-dihydroneopterin 3-triphosphate(4-) + H2O -> 2,5-Diamino-6-(5-triphosphoryl-3,4-trihydroxy-2-oxopentyl)- amino-4-oxopyrimidine in the cytosol. 2-Amino-4-Hydroxy-6- (Erythro-1, 2, 3-Trihydroxypropyl) Dihydropteridine Triphosphate 7, 8-8, 9-Dihydrolase (EC 3.5.4.16), encoded by A199_RS11585 or (A199_RS03125 or WP_001551897.1).

Genes: WP_000004443.1, A199_RS05445, 1181781.3.1472.peg, 1181781.3.2352_22.peg, 1181781.3.4166_21.peg, A199_RS21875, WP_001445682.1, 1181781.3.3514.peg, A199_RS14965, WP_000624375.1, A199_RS17240, A199_RS23470, 1181781.3.1596_12.peg, 1181781.3.246_12.peg, 1181781.3.2966_11_19.peg, 1181781.3.3891_7.peg, A199_RS05925, WP_000764731.1, WP_001550903.1, 1181781.3.4008.peg, A199_RS09955, WP_001028621.1, A199_RS10765, WP_000192752.1, A199_RS07655, A199_RS16860, WP_000555849.1, 1181781.3.347.peg, A199_RS01720, WP_000007523.1, A199_RS21130, A199_RS11585, WP_001551897.1, A199_RS03125